halo_keggmodel_20 (Halo-GEM): Phenazine biosynthesis
Organism: an organism that the file does not name
10 reactions and 5 genes.

1. Chorismate pyruvate-lyase (amino-accepting) (R00986), EC 4.1.3.27
   L-Glutamine + Chorismate ⇌ Pyruvate + L-Glutamate + Anthranilate  (system)
   Genes: g3202 or g0266 or g3201 or g0267
   Note: Included by getKEGGModelFromOrganism (using HMMs)

2. Anthranilate:CoA ligase (AMP-forming) (R00982), EC 6.2.1.32
   ATP + CoA + Anthranilate ⇌ Diphosphate + AMP + Anthraniloyl-CoA  (system)
   Genes: g3257
   Note: Included by getKEGGModelFromOrganism (using HMMs)

3. R11570
   Oxygen + (1R,6R)-1,4,5,5a,6,9-Hexahydrophenazine-1,6-dicarboxylate ⇌ CO2 + Hydrogen peroxide + (1R,10aS)-1,4,10,10a-Tetrahydrophenazine-1-carboxylate  (system)
   Note: Included by getKEGGModelFromOrganism (using HMMs). Spontaneous reaction

4. R11571
   (1R,10aS)-1,4,10,10a-Tetrahydrophenazine-1-carboxylate ⇌ (1R)-1,4,5,10-Tetrahydrophenazine-1-carboxylate  (system)
   Note: Included by getKEGGModelFromOrganism (using HMMs). Spontaneous reaction

5. R11572
   Oxygen + (1R)-1,4,5,10-Tetrahydrophenazine-1-carboxylate ⇌ CO2 + Hydrogen peroxide + 5,10-Dihydrophenazine  (system)
   Note: Included by getKEGGModelFromOrganism (using HMMs). Spontaneous reaction

6. R11573
   Oxygen + 5,10-Dihydrophenazine ⇌ Hydrogen peroxide + Phenazine  (system)
   Note: Included by getKEGGModelFromOrganism (using HMMs). Spontaneous reaction

7. R11574
   (5aS)-5,5a-Dihydrophenazine-1,6-dicarboxylate ⇌ 5,10-Dihydrophenazine-1,6-dicarboxylate  (system)
   Note: Included by getKEGGModelFromOrganism (using HMMs). Spontaneous reaction

8. R11575
   Oxygen + 5,10-Dihydrophenazine-1,6-dicarboxylate ⇌ Hydrogen peroxide + Phenazine-1,6-dicarboxylic acid  (system)
   Note: Included by getKEGGModelFromOrganism (using HMMs). Spontaneous reaction

9. R11576
   (10aS)-10,10a-Dihydrophenazine-1-carboxylate ⇌ 5,10-Dihydrophenazine-1-carboxylate  (system)
   Note: Included by getKEGGModelFromOrganism (using HMMs). Spontaneous reaction

10. R11577
   Oxygen + 5,10-Dihydrophenazine-1-carboxylate ⇌ Hydrogen peroxide + Phenazine-1-carboxylate  (system)
   Note: Included by getKEGGModelFromOrganism (using HMMs). Spontaneous reaction

Genes: g3257, g3202, g0266, g3201, g0267